A KEGG organism pathway
Organism: Streptococcus suis TL13 (serotype 16) (Prokaryotes > Bacteria > Bacilli > Streptococcus)
Derived from the reference map by orthology, which does not show that the pathway is active here.

[Reactions]
- 4-Methylcatechol => 2-Hydroxy-5-methyl-cis,cis-muconic semialdehyde. 4-Methylcatechol + Oxygen <=> 2-Hydroxy-5-methyl-cis,cis-muconic semialdehyde (R05295, EC 1.13.11.2). Catalysed by catechol 2,3-dioxygenase: TL13_1468.
- 2-Hydroxy-5-methyl-cis,cis-muconate <=> 2-Oxo-5-methyl-cis-muconate (R05389, EC 5.3.2.6). Catalysed by 4-oxalocrotonate tautomerase: xylH (TL13_0975).
- 2,3-Dihydroxytoluene => 2-Hydroxy-6-keto-2,4-heptadienoate. 2,3-Dihydroxytoluene + Oxygen <=> 2-Hydroxy-6-keto-2,4-heptadienoate (R04089, EC 1.13.11.2). Catalysed by catechol 2,3-dioxygenase: TL13_1468.

This pathway is Xylene degradation - Streptococcus suis TL13 (serotype 16).
KEGG pathway ssut00622
Class: Metabolism > Xenobiotics biodegradation and metabolism
